Path2Models BMID000000141822: Polyketide sugar unit biosynthesis
Organism: Delftia acidovorans (strain DSM 14801 / SPH-1)
4 reactions and 8 genes.
The model assigns no subsystems; reactions are grouped by the KEGG pathway of their KEGG reaction, so a group may be only a fragment of its pathway. Arrows are two-way because the pipeline did not curate directions.

1. dTDP-6-deoxy-L-talose:NADP+ 4-oxidoreductase, EC 1.1.1.133, 1.1.1.134
   H(+) + dTDP-4-dehydro-6-deoxy-L-mannose(2-) + NADPH <=> NADP(+) + dTDP-6-deoxy-beta-L-mannose  (intracellular)
   Genes: rfbD [Daci_1276] or MetaCyc_GHK3_1295_MONOMER

2. dTDP-4-dehydro-6-deoxy-D-glucose 3,5-epimerase, EC 5.1.3.13
   dTDP-4-dehydro-6-deoxy-L-mannose(2-) <=> dTDP-4-dehydro-6-deoxy-alpha-D-glucose  (intracellular)
   Genes: rfbC [Daci_1278] or MetaCyc_GHK3_1297_MONOMER

3. dTDPglucose 4,6-hydro-lyase, EC 4.2.1.46
   H2O + dTDP-4-dehydro-6-deoxy-alpha-D-glucose <=> dTDP-alpha-D-glucose  (intracellular)
   Genes: rfbB [Daci_1275] or MetaCyc_GHK3_1294_MONOMER

4. dTTP:alpha-D-glucose-1-phosphate thymidylyltransferase, EC 2.7.7.24, 2.7.7.33
   H(+) + diphosphate(3-) + dTDP-alpha-D-glucose <=> H(+) + dTTP(3-) + alpha-D-glucose 1-phosphate(2-)  (intracellular)
   Genes: rfbA [Daci_1277] or MetaCyc_GHK3_1296_MONOMER

Genes: rfbD, MetaCyc_GHK3_1295_MONOMER, rfbC, MetaCyc_GHK3_1297_MONOMER, rfbB, MetaCyc_GHK3_1294_MONOMER, rfbA, MetaCyc_GHK3_1296_MONOMER